One subsystem of 1896969.0 (lanl/friendlyNets), a genome-scale metabolic model of Alistipes sp. 56_sp_Nov_56_25: 6 reactions and 4 genes.
The model file names no subsystems; reactions are grouped by the subsystem or pathway that their identifiers have in BiGG, VMH, KEGG or MetaCyc, so a group may be only a fragment of its pathway.

1. L-Isoleucine:2-oxoglutarate aminotransferase, EC 2.6.1.42
   L-Isoleucine + 2-Oxoglutarate <=> 3MOP + L-Glutamate  (cytosol)
   Genes: OKY83698.1

2. L-Valine:2-oxoglutarate aminotransferase, EC 2.6.1.42, 2.6.1.6
   L-Valine + 2-Oxoglutarate <=> L-Glutamate + 3-Methyl-2-oxobutanoate  (cytosol)
   Genes: OKY83698.1

3. L-Leucine:2-oxoglutarate aminotransferase, EC 2.6.1.42, 2.6.1.6, 2.6.1.67
   2-Oxoglutarate + L-Leucine <=> 4MOP + L-Glutamate  (cytosol)
   Genes: OKY83698.1

4. Methylmalonyl-CoA epimerase, EC 5.1.99.1
   L-methylmalonyl-CoA <=> D-methylmalonyl-CoA  (cytosol)
   Genes: OKY83407.1

5. (R)-Methylmalonyl-CoA CoA-carbonylmutase, EC 5.4.99.2
   L-methylmalonyl-CoA <=> Succinyl-CoA  (cytosol)
   Genes: OKY88217.1 or OKY88216.1

6. Propanoyl-CoA:carbon-dioxide ligase (ADP-forming), EC 6.4.1.3
   ATP + Propionyl-CoA + H2CO3 => ADP + Phosphate + H+ + D-methylmalonyl-CoA  (cytosol)

Subsystem: Valine, leucine and isoleucine degradation